gapseq_com (YunliEricHsieh/IMIC): Reactions with no subsystem (part 62 of 102)
Organism: an organism or community that the file does not name
28846 reactions and 7829 genes.

- H2O + MNXM1880 -> MNXM422 in the cytosol_14. MNXR103470_c14_r, encoded by HLV39_RS00805 or HLV39_RS03375 or HLV39_RS06670.
- H2O + MNXM735438 + MNXM635 -> MNXM732620 + MNXM729302 + MNXM1745 in the cytosol_14. MNXR95850_c14, encoded by HLV39_RS13060.
- H2O + MNXM735438 + MNXM806 -> MNXM732620 + MNXM729302 + MNXM518 in the cytosol_14. MNXR104952_c14, encoded by HLV39_RS07890.
- H2O + MNXM735438 + MNXM603 -> MNXM732620 + MNXM729302 + MNXM479 in the cytosol_14. MNXR104996_c14, encoded by HLV39_RS00230 or HLV39_RS07305 or HLV39_RS09940 or HLV39_RS12090 or HLV39_RS13720.
- H2O + MNXM735438 + MNXM1106 -> MNXM732620 + MNXM729302 + MNXM310 in the cytosol_14. MNXR95149_c14, encoded by HLV39_RS00060 or HLV39_RS04180 or HLV39_RS06565.
- H2O + MNXM735438 + MNXM31869 -> MNXM732620 + MNXM729302 + MNXM1633 in the cytosol_14. MNXR94988_c14, encoded by HLV39_RS04180.
- H2O + MNXM735438 + MNXM660 -> MNXM732620 + MNXM729302 + MNXM473 in the cytosol_14. MNXR102461_c14, encoded by HLV39_RS05110 or HLV39_RS10175.
- 3 MNXM735438 + 2 MNXM734792 -> 3 MNXM732620 + MNXM7176 in the cytosol_14. MNXR134324_c14, no gene assigned.
- H2O + MNXM735438 + MNXM357 -> MNXM732620 + MNXM729302 + MNXM1057 in the cytosol_14. MNXR95082_c14, encoded by HLV39_RS13170.
- H2O + MNXM735438 + MNXM31772 -> MNXM732620 + MNXM1633 + MNXM255 in the cytosol_14. MNXR107825_c14, encoded by HLV39_RS06090 and HLV39_RS13275 and HLV39_RS13180.
- MNXM735438 + MNXM1105120 -> MNXM732620 + MNXM731654 in the cytosol_14. MNXR139179_c14, encoded by HLV39_RS04755 or HLV39_RS07495.
- H2O + MNXM735438 + MNXM1153 -> MNXM732620 + MNXM729302 + MNXM1527 in the cytosol_14. MNXR95900_c14, encoded by HLV39_RS00690.
- H2O + MNXM735438 + MNXM205 -> MNXM732620 + MNXM729302 + MNXM1401 in the cytosol_14. MNXR94989_c14, encoded by HLV39_RS03055 or HLV39_RS13870.
- H2O + MNXM735438 + MNXM733449 -> MNXM732620 + MNXM729302 + MNXM5416 in the cytosol_14. MNXR101554_c14, encoded by (HLV39_RS04235 or HLV39_RS09980 or HLV39_RS10095 or HLV39_RS11610) and HLV39_RS10280.
- H2O + MNXM735438 + MNXM3848 -> MNXM732620 + MNXM729302 + MNXM4183 in the cytosol_14. MNXR94931_c14, encoded by HLV39_RS03115.
- H2O + MNXM735438 + MNXM734923 -> MNXM732620 + MNXM729302 + MNXM730543 in the cytosol_14. MNXR101405_c14, encoded by HLV39_RS00520.
- H2O + MNXM735438 + MNXM734904 -> MNXM732620 + MNXM255 + MNXM730543 in the cytosol_14. MNXR109199_c14, encoded by HLV39_RS11630.
- MNXM735438 + MNXM36534 -> MNXM732620 + MNXM729302 + MNXM9073 in the cytosol_14. MNXR94907_c14, encoded by HLV39_RS00420 or HLV39_RS00495 or HLV39_RS05430 or HLV39_RS08530 or HLV39_RS12500 or HLV39_RS13475 or HLV39_RS13930.
- MNXM735438 + MNXM3508 -> MNXM732620 + MNXM729302 + MNXM9072 in the cytosol_14. MNXR95086_c14, encoded by HLV39_RS13010.
- MNXM735438 + MNXM961 -> MNXM1 + MNXM2927 in the cytosol_14. MNXR95032_c14, encoded by HLV39_RS03660.
- H2O + MNXM735438 + MNXM2704 -> MNXM732620 + MNXM729302 + MNXM5844 in the cytosol_14. MNXR109492_c14, encoded by HLV39_RS05520 or HLV39_RS14200.
- MNXM735438 + MNXM6850 -> MNXM1 + MNXM30800 in the cytosol_14. MNXR109552_c14, encoded by HLV39_RS08565.
- H2O + MNXM30800 -> MNXM1 + MNXM1107795 + MNXM728199 in the cytosol_14. MNXR109513_c14, no gene assigned.
- MNXM735438 + MNXM2332 -> MNXM1 + MNXM38063 in the cytosol_14. MNXR109554_c14, encoded by HLV39_RS08385.
- MNXM735438 + MNXM732791 -> MNXM732620 + MNXM730326 in the cytosol_14. MNXR147254_c14, encoded by (HLV39_RS12915 or HLV39_RS12925) and HLV39_RS12920.
- H2O + MNXM735438 + MNXM2772 -> 2 MNXM1 + MNXM726339 + MNXM730246 in the cytosol_14. MNXR151920_c14, encoded by (HLV39_RS04230 or HLV39_RS05650 or HLV39_RS10110 or HLV39_RS09930 or HLV39_RS09985 or HLV39_RS10090 or HLV39_RS10300 or HLV39_RS11605 or HLV39_RS12770 or HLV39_RS12785) and HLV39_RS09560.
- MNXM735438 + MNXM778 -> MNXM1 + MNXM732620 + MNXM731588 in the cytosol_14. MNXR147767_c14, no gene assigned.
- H2O + 2 MNXM735438 + MNXM90 -> MNXM1 + 2 MNXM732620 + MNXM289 in the cytosol_14. MNXR111780_c14, encoded by HLV39_RS02575 or HLV39_RS10545.
- H2O + MNXM735438 + MNXM7300 -> MNXM732620 + MNXM729302 + MNXM3565 in the cytosol_14. MNXR97217_c14, encoded by (HLV39_RS00885 and (HLV39_RS00625 or HLV39_RS00220 or HLV39_RS00340 or HLV39_RS00420 or HLV39_RS00495 or HLV39_RS01365 or HLV39_RS01460 or HLV39_RS04230 or HLV39_RS03115 or HLV39_RS04350 or HLV39_RS05045 or HLV39_RS05650 or HLV39_RS05430 or HLV39_RS06440 or HLV39_RS06605 or HLV39_RS08530 or HLV39_RS08920 or HLV39_RS08745 or HLV39_RS09070 or HLV39_RS10125 or HLV39_RS10110 or HLV39_RS09985 or HLV39_RS09990 or HLV39_RS10300 or HLV39_RS11605 or HLV39_RS12125 or HLV39_RS12785 or HLV39_RS12500 or HLV39_RS14070 or HLV39_RS13335 or HLV39_RS13475 or HLV39_RS13930 or HLV39_RS13935 or HLV39_RS13470 or HLV39_RS14310 or HLV39_RS15500 or HLV39_RS15580) and HLV39_RS04195 and (HLV39_RS03045 or HLV39_RS05950 or HLV39_RS08645 or HLV39_RS13180) and HLV39_RS05965 and HLV39_RS05580) or HLV39_RS08960.
- 4 MNXM735438 + 2 MNXM734792 -> 2 MNXM1 + 2 MNXM732620 + 2 MNXM1107908 + MNXM7176 in the cytosol_14. MNXR191237_c14, encoded by HLV39_RS14840.
- H2O + MNXM735438 + MNXM146538 -> MNXM732620 + MNXM3565 + MNXM796 in the cytosol_14. MNXR111897_c14, encoded by HLV39_RS06285.
- MNXM726277 -> MNXM490899 + MNXM736417 in the cytosol_14. MNXR146810_c14_r, encoded by HLV39_RS07010.
- MNXM1104453 + MNXM736126 -> MNXM1 + MNXM11 + MNXM1103365 in the cytosol_14. MNXR152885_c14, encoded by HLV39_RS00045 or HLV39_RS11480.
- MNXM1104453 + MNXM1993 -> MNXM11 + MNXM6123 in the cytosol_14. MNXR190472_c14, encoded by HLV39_RS00420 or HLV39_RS00495 or HLV39_RS05430 or HLV39_RS08530 or HLV39_RS12500 or HLV39_RS13475 or HLV39_RS13930.
- MNXM1104453 + MNXM1156 -> MNXM11 + MNXM3196 in the cytosol_14. MNXR190476_c14, encoded by HLV39_RS00420 or HLV39_RS00495 or HLV39_RS05430 or HLV39_RS08530 or HLV39_RS12500 or HLV39_RS13475 or HLV39_RS13930.
- MNXM1104453 + MNXM1413 -> MNXM11 + MNXM6953 in the cytosol_14. MNXR111796_c14, encoded by HLV39_RS02575 or HLV39_RS10545.
- MNXM1104453 + MNXM740930 -> MNXM11 + MNXM5574 in the cytosol_14. MNXR146535_c14, encoded by HLV39_RS00420 or HLV39_RS00495 or HLV39_RS01365 or HLV39_RS05430 or HLV39_RS06605 or HLV39_RS08530 or HLV39_RS12500 or HLV39_RS13475 or HLV39_RS13930.
- MNXM1104453 + MNXM736127 -> MNXM1 + MNXM11 + MNXM1103365 in the cytosol_14. MNXR152886_c14_r, encoded by HLV39_RS14470.
- cpd90018 -> MNXM11374 in the cytosol_14. rxn90105_c14, no gene assigned.
- MNXM11374 -> cpd90018 in the cytosol_14. rxn90105_c14_r, no gene assigned.
- MNXM1104679 + MNXM88341 -> H2O + MNXM88338 in the cytosol_14. MNXR189592_c14_r, encoded by HLV39_RS06285 or HLV39_RS10495.
- MNXM1104679 + MNXM738662 -> H2O + MNXM741013 in the cytosol_14. MNXR152207_c14_r, encoded by HLV39_RS14165.
- H2O + MNXM741013 -> MNXM1105731 + MNXM738656 in the cytosol_14. MNXR145563_c14, encoded by HLV39_RS05075 and HLV39_RS06865 and (HLV39_RS06875 or HLV39_RS08900 or HLV39_RS08860 or HLV39_RS08865) and HLV39_RS08890 and (HLV39_RS08895 or HLV39_RS11030) and HLV39_RS08905 and HLV39_RS08910 and HLV39_RS08855 and HLV39_RS08885 and HLV39_RS11025.
- MNXM1105731 + MNXM730139 -> H2O + MNXM87121 in the cytosol_14. MNXR152195_c14, encoded by HLV39_RS05075 and HLV39_RS06865 and (HLV39_RS06875 or HLV39_RS08900 or HLV39_RS08860 or HLV39_RS08865) and HLV39_RS08890 and (HLV39_RS08895 or HLV39_RS11030) and HLV39_RS08905 and HLV39_RS08910 and HLV39_RS08855 and HLV39_RS08885 and HLV39_RS11025.
- MNXM1105731 -> MNXM1105732 in the cytosol_14. MNXR95693_c14_r, encoded by HLV39_RS04345.
- MNXM1105731 + MNXM738656 -> H2O + MNXM741013 in the cytosol_14. MNXR145563_c14_r, encoded by HLV39_RS00710 or HLV39_RS02500.
- H2O + MNXM741013 -> MNXM1104679 + MNXM738662 in the cytosol_14. MNXR152207_c14, encoded by HLV39_RS05860.
- H2O + MNXM738662 -> MNXM1105731 + MNXM741015 in the cytosol_14. MNXR152199_c14, encoded by HLV39_RS05075 and HLV39_RS06865 and (HLV39_RS06875 or HLV39_RS08900 or HLV39_RS08860 or HLV39_RS08865) and HLV39_RS08890 and (HLV39_RS08895 or HLV39_RS11030) and HLV39_RS08905 and HLV39_RS08910 and HLV39_RS08855 and HLV39_RS08885 and HLV39_RS11025.
- MNXM1105731 + MNXM741018 -> H2O + MNXM738656 in the cytosol_14. MNXR152197_c14_r, encoded by HLV39_RS07800.
- H2O + MNXM738656 -> MNXM1105731 + MNXM741018 in the cytosol_14. MNXR152197_c14, encoded by HLV39_RS05075 and HLV39_RS06865 and (HLV39_RS06875 or HLV39_RS08900 or HLV39_RS08860 or HLV39_RS08865) and HLV39_RS08890 and (HLV39_RS08895 or HLV39_RS11030) and HLV39_RS08905 and HLV39_RS08910 and HLV39_RS08855 and HLV39_RS08885 and HLV39_RS11025.
- MNXM1105731 + MNXM741015 -> H2O + MNXM738662 in the cytosol_14. MNXR152199_c14_r, encoded by HLV39_RS08565.
- MNXM1105731 + MNXM741015 -> H2O + MNXM741018 in the cytosol_14. MNXR152205_c14_r, encoded by HLV39_RS10820 or HLV39_RS14165.
- H2O + MNXM741018 -> MNXM1105731 + MNXM741015 in the cytosol_14. MNXR152205_c14, encoded by HLV39_RS02500 or HLV39_RS10805.
- MNXM1105731 + MNXM741020 -> H2O + MNXM741015 in the cytosol_14. MNXR152209_c14_r, encoded by HLV39_RS00710.
- H2O + MNXM741015 -> MNXM1105731 + MNXM741020 in the cytosol_14. MNXR152209_c14, encoded by HLV39_RS05110 or HLV39_RS10175.
- MNXM738702 + MNXM5925 -> MNXM5 + MNXM490899 + MNXM738068 in the cytosol_14. MNXR106738_c14, encoded by (HLV39_RS04235 or HLV39_RS09980 or HLV39_RS10095 or HLV39_RS11610) and HLV39_RS10290.
- MNXM738702 + MNXM735438 + MNXM730282 -> MNXM5 + H2O + MNXM730275 in the cytosol_14. MNXR102266_c14, encoded by HLV39_RS06365.
- MNXM89661 -> MNXM1107753 in the cytosol_14. MNXR191571_c14_r, no gene assigned.
- MNXM145 -> MNXM1104056 in the cytosol_14. MNXR189850_c14_r, encoded by HLV39_RS08030.
- MNXM145 -> MNXM1137677 in the cytosol_14. MNXR95132_c14_r, encoded by HLV39_RS13935.
- MNXM1137677 -> MNXM145 in the cytosol_14. MNXR95132_c14, encoded by HLV39_RS08455.
- MNXM256 + MNXM726902 -> MNXM1705 + MNXM159 in the cytosol_14. MNXR151559_c14_r, encoded by (HLV39_RS04235 or HLV39_RS09980 or HLV39_RS10095 or HLV39_RS11610) and HLV39_RS10280.
- MNXM737340 + MNXM739527 -> MNXM722743 in the cytosol_14. MNXR138059_c14_r, encoded by HLV39_RS02265 or HLV39_RS02355 or HLV39_RS15530.
- MNXM722743 -> MNXM737340 + MNXM739527 in the cytosol_14. MNXR138059_c14, encoded by HLV39_RS03660.
- H2O + MNXM739527 -> MNXM117 + MNXM741175 in the cytosol_14. MNXR95945_c14, encoded by HLV39_RS00495 or HLV39_RS05430 or HLV39_RS08530 or HLV39_RS12500 or HLV39_RS13475.
- H2O + MNXM739527 -> MNXM729302 + MNXM732471 in the cytosol_14. MNXR154721_c14, no gene assigned.
- MNXM1107192 + MNXM1106720 -> MNXM1137670 + MNXM736965 in the cytosol_14. MNXR148097_c14, encoded by HLV39_RS10850.
- MNXM1137670 + MNXM6568 -> 2 MNXM1104180 in the cytosol_14. MNXR146820_c14_r, encoded by HLV39_RS06130.
- 2 MNXM1104180 -> MNXM1137670 + MNXM6568 in the cytosol_14. MNXR146820_c14, encoded by HLV39_RS12605.
- MNXM1137670 + MNXM736965 -> MNXM1107192 + MNXM1106720 in the cytosol_14. MNXR148097_c14_r, encoded by HLV39_RS09485 and HLV39_RS09490.
- MNXM1107192 + MNXM1106720 -> MNXM736965 + MNXM1105026 in the cytosol_14. MNXR173330_c14, encoded by HLV39_RS15715.
- MNXM6568 + MNXM1105026 -> 2 MNXM1104180 in the cytosol_14. MNXR173072_c14_r, encoded by HLV39_RS01460 or HLV39_RS08920 or HLV39_RS07790 or HLV39_RS08565.
- 2 MNXM1104180 -> MNXM6568 + MNXM1105026 in the cytosol_14. MNXR173072_c14, encoded by HLV39_RS01460 or HLV39_RS08920 or HLV39_RS07790 or HLV39_RS08565.
- MNXM736965 + MNXM1105026 -> MNXM1107192 + MNXM1106720 in the cytosol_14. MNXR173330_c14_r, no gene assigned.
- MNXM1107192 + MNXM1106720 -> MNXM736965 + MNXM1105027 in the cytosol_14. MNXR173331_c14, encoded by HLV39_RS06965.
- MNXM6568 + MNXM1105027 -> 2 MNXM1104180 in the cytosol_14. MNXR173073_c14_r, encoded by HLV39_RS15520.
- 2 MNXM1104180 -> MNXM6568 + MNXM1105027 in the cytosol_14. MNXR173073_c14, encoded by HLV39_RS03225.
- MNXM736965 + MNXM1105027 -> MNXM1107192 + MNXM1106720 in the cytosol_14. MNXR173331_c14_r, encoded by HLV39_RS10030 or HLV39_RS10080 or HLV39_RS13935.
- MNXM1107192 + MNXM232 -> MNXM46 + MNXM191 in the cytosol_14. MNXR101440_c14, encoded by HLV39_RS05075 and HLV39_RS06865 and (HLV39_RS06875 or HLV39_RS08900 or HLV39_RS08860 or HLV39_RS08865) and HLV39_RS08890 and (HLV39_RS08895 or HLV39_RS11030) and HLV39_RS08905 and HLV39_RS08910 and HLV39_RS08855 and HLV39_RS08885 and HLV39_RS11025.
- MNXM1107192 + MNXM509 -> MNXM46 + MNXM223 in the cytosol_14. MNXR101441_c14, encoded by (HLV39_RS05075 and HLV39_RS06865 and (HLV39_RS06875 or HLV39_RS08900 or HLV39_RS08860 or HLV39_RS08865) and HLV39_RS08890 and (HLV39_RS08895 or HLV39_RS11030) and HLV39_RS08905 and HLV39_RS08910 and HLV39_RS08855 and HLV39_RS08885 and HLV39_RS11025) or HLV39_RS14850.
- MNXM1107192 + MNXM727389 -> MNXM46 + MNXM7517 in the cytosol_14. MNXR145569_c14, no gene assigned.
- H2O + MNXM1103553 -> MNXM1 + MNXM1103590 in the cytosol_14. MNXR189537_c14, encoded by HLV39_RS01140.
- 3 H2O + MNXM1103553 -> 2 MNXM1 + 2 MNXM9 + MNXM2470 in the cytosol_14. MNXR110978_c14, encoded by HLV39_RS00195 or HLV39_RS01810 or HLV39_RS08945.
- MNXM1103553 + MNXM92760 -> MNXM1 + MNXM11 + MNXM92324 in the cytosol_14. MNXR108458_c14, encoded by HLV39_RS04745.
- H2O + MNXM360 -> MNXM1 + MNXM9 + MNXM411 in the cytosol_14. MNXR102046_c14, encoded by HLV39_RS00460 or HLV39_RS03595.
- H2O + MNXM1105905 -> 2 MNXM1 + MNXM727276 + MNXM1105920 in the cytosol_14. MNXR173332_c14, encoded by (HLV39_RS04835 or HLV39_RS06645 or HLV39_RS07045 or HLV39_RS07330 or HLV39_RS08595) and (HLV39_RS04830 or HLV39_RS05495) and (HLV39_RS10070 or HLV39_RS12800).
- MNXM1105905 -> MNXM1 + H2O + MNXM1104781 in the cytosol_14. MNXR189353_c14_r, encoded by HLV39_RS14470.
- H2O + MNXM286 -> MNXM1 + MNXM9 + MNXM735047 in the cytosol_14. MNXR102042_c14, encoded by HLV39_RS05745.
- H2O + MNXM728548 -> MNXM1 + MNXM740696 + MNXM314 in the cytosol_14. MNXR150158_c14, encoded by HLV39_RS04510.
- MNXM729189 -> H2O + MNXM728530 in the cytosol_14. MNXR147748_c14, encoded by HLV39_RS08470.
- H2O + MNXM728530 -> MNXM729189 in the cytosol_14. MNXR147748_c14_r, encoded by HLV39_RS05045.
- MNXM811 + MNXM83 -> MNXM1 + MNXM11 + MNXM741170 in the cytosol_14. MNXR110950_c14, encoded by HLV39_RS12835.
- 7 MNXM83 + MNXM1103344 -> 7 MNXM1 + 7 MNXM11 + MNXM731628 in the cytosol_14. MNXR153395_c14, encoded by HLV39_RS13110.
- MNXM83 + MNXM731628 -> MNXM1 + MNXM11 + MNXM1137674 in the cytosol_14. MNXR110952_c14, encoded by HLV39_RS00420 or HLV39_RS01365 or HLV39_RS08530 or HLV39_RS12500 or HLV39_RS13475 or HLV39_RS13930.
- 7 MNXM83 + MNXM100 -> 7 MNXM1 + 7 MNXM11 + MNXM741170 in the cytosol_14. MNXR112685_c14, encoded by HLV39_RS12615.
- MNXM83 + MNXM7287 -> 3 MNXM1 + MNXM11 + MNXM731628 in the cytosol_14. MNXR112252_c14, no gene assigned.
- MNXM83 + MNXM7288 -> MNXM1 + MNXM11 + MNXM7287 in the cytosol_14. MNXR112251_c14, no gene assigned.
- MNXM83 + MNXM7285 -> MNXM1 + MNXM11 + MNXM7288 in the cytosol_14. MNXR112250_c14, no gene assigned.
- MNXM83 + MNXM7286 -> MNXM1 + MNXM11 + MNXM7285 in the cytosol_14. MNXR112249_c14, encoded by HLV39_RS12745.
- H2O + MNXM90511 -> MNXM1 + MNXM9 + MNXM3775 in the cytosol_14. MNXR102356_c14, encoded by HLV39_RS03995.
- H2O + MNXM729261 -> 2 MNXM1 + MNXM727276 + MNXM739620 in the cytosol_14. MNXR146906_c14, encoded by (HLV39_RS04045 or HLV39_RS07230 or HLV39_RS08755) and HLV39_RS06985.
- MNXM729261 + MNXM729350 -> MNXM1 + MNXM727276 + MNXM1107828 in the cytosol_14. MNXR147580_c14, encoded by HLV39_RS14335.
- H2O + MNXM1107828 -> MNXM1 + MNXM9 + MNXM738571 in the cytosol_14. MNXR147573_c14, encoded by HLV39_RS01865 or HLV39_RS03115 or HLV39_RS08745 or HLV39_RS13335.
- MNXM6557 -> H2O + MNXM5958 in the cytosol_14. MNXR94884_c14, encoded by (HLV39_RS12760 or HLV39_RS15705) and HLV39_RS15710.
- MNXM405 -> MNXM1453 in the cytosol_14. MNXR99850_c14, encoded by HLV39_RS05110 or HLV39_RS10175.
- H2O + MNXM728618 -> MNXM1 + MNXM740696 + MNXM1043 in the cytosol_14. MNXR150155_c14, encoded by HLV39_RS04510.
- H2O + MNXM726235 -> MNXM1 + MNXM740696 + MNXM402 in the cytosol_14. MNXR148506_c14, encoded by HLV39_RS05730 or HLV39_RS11975.
- MNXM728540 + MNXM91491 -> MNXM1 + MNXM740696 + MNXM4090 in the cytosol_14. MNXR150066_c14, encoded by (HLV39_RS04235 or HLV39_RS09980 or HLV39_RS10095 or HLV39_RS11610) and HLV39_RS10290.
- H2O + MNXM728540 -> MNXM1 + MNXM740696 + MNXM750 in the cytosol_14. MNXR150153_c14, encoded by HLV39_RS04510.
- MNXM728726 -> H2O + MNXM728706 in the cytosol_14. MNXR152635_c14, encoded by HLV39_RS00110 or HLV39_RS02910 or HLV39_RS06845 or HLV39_RS08535 or HLV39_RS09830 or HLV39_RS09880 or HLV39_RS10055 or HLV39_RS10060 or HLV39_RS10155 or HLV39_RS10170 or HLV39_RS10190 or HLV39_RS10345 or HLV39_RS10255 or HLV39_RS12705 or HLV39_RS12825 or HLV39_RS03505 or HLV39_RS05725 or HLV39_RS08595.
- H2O + MNXM728706 -> MNXM738489 in the cytosol_14. MNXR152633_c14_r, encoded by HLV39_RS02500.
- MNXM738489 -> H2O + MNXM728706 in the cytosol_14. MNXR152633_c14, encoded by HLV39_RS00710 or HLV39_RS03375.
- MNXM735183 -> H2O + MNXM728720 in the cytosol_14. MNXR152631_c14, encoded by HLV39_RS09740.
- MNXM114347 -> H2O + MNXM90601 in the cytosol_14. MNXR102176_c14_r, encoded by (HLV39_RS04235 or HLV39_RS09980 or HLV39_RS10095 or HLV39_RS11610) and HLV39_RS10280.
- H2O + MNXM90601 -> MNXM114347 in the cytosol_14. MNXR102176_c14, encoded by HLV39_RS10820.
- MNXM727528 -> H2O + MNXM1212 in the cytosol_14. MNXR148517_c14_r, encoded by HLV39_RS01120.
- MNXM734 -> H2O + MNXM732866 in the cytosol_14. MNXR97358_c14, encoded by HLV39_RS08025.
- MNXM1638 -> MNXM1103847 in the cytosol_14. MNXR188297_c14_r, encoded by HLV39_RS00420 or HLV39_RS00495 or HLV39_RS01365 or HLV39_RS05430 or HLV39_RS06605 or HLV39_RS08530 or HLV39_RS12500 or HLV39_RS13475 or HLV39_RS13930 or HLV39_RS14040.
- MNXM1103847 -> MNXM1638 in the cytosol_14. MNXR188297_c14, encoded by HLV39_RS14195.
- H2O + MNXM1104555 -> MNXM9 + MNXM1103086 in the cytosol_14. MNXR190738_c14, encoded by HLV39_RS04345.
- MNXM1102072 + MNXM1105983 -> 2 MNXM1 + MNXM39 + MNXM738804 + MNXM726638 + MNXM1103313 + MNXM1104391 in the cytosol_14. MNXR175676_c14, encoded by HLV39_RS14580.
- MNXM1422 -> H2O + MNXM1456 in the cytosol_14. MNXR100813_c14, encoded by HLV39_RS05395.
- H2O + MNXM1104673 -> MNXM1103908 in the cytosol_14. MNXR188239_c14_r, encoded by HLV39_RS00065 and HLV39_RS06575 and HLV39_RS06570.
- MNXM1103908 -> H2O + MNXM1104673 in the cytosol_14. MNXR188239_c14, no gene assigned.
- H2O + MNXM1103908 -> 2 MNXM1 + MNXM727276 + MNXM872 in the cytosol_14. MNXR107991_c14, encoded by HLV39_RS13015.
- H2O + MNXM1103908 -> 2 MNXM1 + MNXM727276 + MNXM872 in the cytosol_14. MNXR190438_c14, encoded by HLV39_RS03140 or HLV39_RS05785.
- MNXM1104235 -> H2O + MNXM1137668 in the cytosol_14. MNXR195397_c14, encoded by HLV39_RS15690.
- H2O + MNXM1104385 -> MNXM9 + MNXM1103769 in the cytosol_14. MNXR188525_c14, encoded by HLV39_RS07515.
- MNXM1102072 + MNXM732601 -> MNXM1 + MNXM1102167 + MNXM191 in the cytosol_14. MNXR153380_c14, no gene assigned.
- MNXM1102072 + MNXM90444 -> MNXM1 + MNXM1102167 + MNXM1104227 in the cytosol_14. MNXR189261_c14, no gene assigned.
- MNXM1102072 + MNXM1104278 -> MNXM1 + MNXM1102167 + MNXM232 in the cytosol_14. MNXR149256_c14, encoded by HLV39_RS05950 and HLV39_RS05955.
- MNXM1102072 + MNXM738004 -> MNXM1102167 + MNXM731831 in the cytosol_14. MNXR107349_c14, encoded by (HLV39_RS12915 or HLV39_RS12925) and HLV39_RS12920.
- MNXM1102072 + MNXM739370 -> MNXM1 + MNXM1102167 + MNXM736938 in the cytosol_14. MNXR151932_c14, encoded by HLV39_RS04105.
- MNXM1102072 + MNXM739465 -> MNXM1 + MNXM1102167 + MNXM737011 in the cytosol_14. MNXR151934_c14, encoded by HLV39_RS08365.
- MNXM1102072 + MNXM740279 -> MNXM1 + MNXM1102167 + MNXM1104922 in the cytosol_14. MNXR146991_c14, encoded by HLV39_RS08565.
- MNXM1102072 + MNXM736936 -> MNXM1 + MNXM1102167 + MNXM736934 in the cytosol_14. MNXR173584_c14, encoded by HLV39_RS06465 or HLV39_RS08965.
- MNXM1102072 + MNXM736932 -> MNXM1 + MNXM1102167 + MNXM723089 in the cytosol_14. MNXR173586_c14, encoded by HLV39_RS12615.
- MNXM1104724 -> H2O + MNXM1106007 in the cytosol_14. MNXR153432_c14, encoded by HLV39_RS06365.
- H2O + MNXM1106007 -> MNXM1104724 in the cytosol_14. MNXR153432_c14_r, encoded by HLV39_RS00420 or HLV39_RS00495 or HLV39_RS01365 or HLV39_RS05430 or HLV39_RS06605 or HLV39_RS08530 or HLV39_RS12500 or HLV39_RS13475 or HLV39_RS13930 or HLV39_RS14040.
- H2O + MNXM452 -> MNXM1 + MNXM9 + MNXM572 in the cytosol_14. MNXR102047_c14, encoded by HLV39_RS04170 and HLV39_RS04165.
- MNXM1104204 -> H2O + MNXM1792 in the cytosol_14. MNXR145622_c14, encoded by HLV39_RS00685.
- H2O + MNXM1792 -> MNXM1104204 in the cytosol_14. MNXR145622_c14_r, encoded by HLV39_RS05575.
- MNXM1522 -> H2O + MNXM722850 in the cytosol_14. MNXR139306_c14, encoded by HLV39_RS00420 or HLV39_RS00495 or HLV39_RS01365 or HLV39_RS05430 or HLV39_RS06605 or HLV39_RS08530 or HLV39_RS12500 or HLV39_RS13475 or HLV39_RS13930 or HLV39_RS14040.
- H2O + MNXM722850 -> MNXM1522 in the cytosol_14. MNXR139306_c14_r, encoded by HLV39_RS06130.
- H2O + MNXM729018 -> MNXM1 + MNXM9 + MNXM735704 in the cytosol_14. MNXR147611_c14, encoded by (HLV39_RS00885 and (HLV39_RS00625 or HLV39_RS00220 or HLV39_RS00340 or HLV39_RS00420 or HLV39_RS00495 or HLV39_RS01365 or HLV39_RS01460 or HLV39_RS04230 or HLV39_RS03115 or HLV39_RS04350 or HLV39_RS05045 or HLV39_RS05650 or HLV39_RS05430 or HLV39_RS06440 or HLV39_RS06605 or HLV39_RS08530 or HLV39_RS08920 or HLV39_RS08745 or HLV39_RS09070 or HLV39_RS10125 or HLV39_RS10110 or HLV39_RS09985 or HLV39_RS09990 or HLV39_RS10300 or HLV39_RS11605 or HLV39_RS12125 or HLV39_RS12785 or HLV39_RS12500 or HLV39_RS14070 or HLV39_RS13335 or HLV39_RS13475 or HLV39_RS13930 or HLV39_RS13935 or HLV39_RS13470 or HLV39_RS14310 or HLV39_RS15500 or HLV39_RS15580) and HLV39_RS04195 and (HLV39_RS03045 or HLV39_RS05950 or HLV39_RS08645 or HLV39_RS13180) and HLV39_RS05965 and HLV39_RS05580) or HLV39_RS08960.
- H2O + MNXM394 -> MNXM1 + MNXM9 + MNXM152 in the cytosol_14. MNXR102048_c14, encoded by HLV39_RS10495.
- MNXM1104702 -> MNXM1104754 in the cytosol_14. MNXR152254_c14, encoded by HLV39_RS08680.
- MNXM1104754 -> MNXM1104702 in the cytosol_14. MNXR152254_c14_r, encoded by HLV39_RS07800.
- MNXM1104529 + MNXM732171 -> MNXM1102128 + MNXM728115 in the cytosol_14. MNXR146661_c14, encoded by HLV39_RS03465.
- MNXM1104529 + MNXM728567 -> MNXM1107761 + MNXM740696 in the cytosol_14. MNXR146649_c14, encoded by HLV39_RS14850.
- MNXM1104529 + MNXM733032 -> MNXM1101902 + MNXM1104823 in the cytosol_14. MNXR152763_c14, encoded by HLV39_RS00520.
- H2O + MNXM740943 -> MNXM1 + MNXM9 + MNXM725992 in the cytosol_14. MNXR147494_c14, encoded by HLV39_RS04920 and HLV39_RS12530 and HLV39_RS12525.
- H2O + MNXM740943 -> MNXM1 + MNXM9 + MNXM90562 in the cytosol_14. MNXR136187_c14, encoded by HLV39_RS12615.
- 2 MNXM731953 + MNXM1105119 -> 3 MNXM1 + 2 MNXM731962 + MNXM727871 in the cytosol_14. MNXR151795_c14, encoded by HLV39_RS05430 or HLV39_RS13475 or HLV39_RS14040.
- 2 MNXM731953 + MNXM727871 -> 2 MNXM1 + 2 MNXM731962 + MNXM1108062 in the cytosol_14. MNXR152479_c14, encoded by (HLV39_RS04235 or HLV39_RS09980 or HLV39_RS10095 or HLV39_RS11610) and HLV39_RS10280.
- H2O + MNXM344 -> MNXM1 + MNXM9 + MNXM436 in the cytosol_14. MNXR102044_c14, encoded by HLV39_RS04175 and HLV39_RS06570.
- MNXM726149 -> H2O + MNXM1104781 in the cytosol_14. MNXR151688_c14_r, encoded by HLV39_RS14230.
- MNXM1093051 -> MNXM1 + H2O + MNXM1105060 in the cytosol_14. MNXR153703_c14, encoded by HLV39_RS05415.
- H2O + MNXM414 -> MNXM547 in the cytosol_14. MNXR105139_c14_r, encoded by HLV39_RS16100 or HLV39_RS14920.
- MNXM547 -> H2O + MNXM414 in the cytosol_14. MNXR105139_c14, encoded by HLV39_RS14265.
- MNXM1202 -> H2O + MNXM94056 in the cytosol_14. MNXR97360_c14, encoded by HLV39_RS04510.
- H2O + MNXM1104543 -> 2 MNXM1 + MNXM728294 + MNXM373 in the cytosol_14. MNXR190946_c14, encoded by HLV39_RS13770.
- H2O + MNXM1103300 -> 2 MNXM1 + MNXM728294 + MNXM1108016 in the cytosol_14. MNXR190936_c14, encoded by HLV39_RS15715.
- H2O + MNXM1101474 -> 2 MNXM1 + MNXM1104823 + MNXM11 in the cytosol_14. MNXR188547_c14, encoded by HLV39_RS00420 or HLV39_RS00495 or HLV39_RS01365 or HLV39_RS05430 or HLV39_RS06605 or HLV39_RS08530 or HLV39_RS12500 or HLV39_RS13475 or HLV39_RS13930 or HLV39_RS14040.
- MNXM1101258 -> MNXM1104529 in the cytosol_14. MNXR151539_c14_r, encoded by HLV39_RS04345.
- H2O + MNXM355 -> MNXM9 + MNXM1101283 in the cytosol_14. MNXR188509_c14, encoded by HLV39_RS11910.
- MNXM1104065 -> MNXM1104944 in the cytosol_14. MNXR188639_c14_r, encoded by HLV39_RS06250 or HLV39_RS13935.
- MNXM1104944 -> MNXM1104065 in the cytosol_14. MNXR188639_c14, encoded by HLV39_RS02575 or HLV39_RS10545.
- MNXM732166 + MNXM733031 -> MNXM1 + MNXM1104823 + MNXM732761 in the cytosol_14. MNXR145901_c14_r, encoded by HLV39_RS03740 or HLV39_RS10430.
- H2O + MNXM739220 -> 2 MNXM1 + MNXM9 + MNXM1107898 in the cytosol_14. MNXR147048_c14, encoded by HLV39_RS03345.
- H2O + MNXM2074 -> MNXM9 + MNXM222 in the cytosol_14. MNXR102543_c14, encoded by HLV39_RS10640 and HLV39_RS13575.
- H2O + MNXM739483 -> MNXM1 + MNXM737340 + MNXM729595 in the cytosol_14. MNXR99706_c14, encoded by HLV39_RS12835.
- H2O + MNXM328 -> MNXM729302 + MNXM1243 in the cytosol_14. MNXR95529_c14, encoded by HLV39_RS00920.
- MNXM341 -> H2O + MNXM440 in the cytosol_14. MNXR139050_c14, encoded by HLV39_RS09970.
- MNXM734080 -> H2O + MNXM649 in the cytosol_14. MNXR97898_c14, encoded by HLV39_RS05110 or HLV39_RS10175.
- MNXM732477 -> H2O + MNXM727325 in the cytosol_14. MNXR147661_c14, encoded by HLV39_RS00420 or HLV39_RS00495 or HLV39_RS01365 or HLV39_RS05430 or HLV39_RS06605 or HLV39_RS08530 or HLV39_RS12500 or HLV39_RS13475 or HLV39_RS13930 or HLV39_RS14040.
- MNXM1836 -> H2O + MNXM727325 in the cytosol_14. MNXR147685_c14, encoded by HLV39_RS06160.
- H2O + MNXM1102152 -> 2 MNXM1 + MNXM11 + MNXM1104385 in the cytosol_14. MNXR188541_c14, encoded by HLV39_RS07095.
- H2O + MNXM4752 -> MNXM9 + MNXM694 in the cytosol_14. MNXR103265_c14, encoded by HLV39_RS00420 or HLV39_RS00495 or HLV39_RS01365 or HLV39_RS05430 or HLV39_RS06605 or HLV39_RS08530 or HLV39_RS12500 or HLV39_RS13475.
- H2O + MNXM3867 -> MNXM9 + MNXM526 in the cytosol_14. MNXR105353_c14, encoded by HLV39_RS00650.
- MNXM1734 -> H2O + MNXM1627 in the cytosol_14. MNXR99957_c14, encoded by HLV39_RS12745.
- 2 H2O + MNXM1746 -> MNXM729302 + MNXM383 in the cytosol_14. MNXR102070_c14, encoded by HLV39_RS12745.
- H2O + MNXM2239 -> MNXM729302 + MNXM383 in the cytosol_14. MNXR154639_c14, encoded by HLV39_RS07250.
- H2O + MNXM2617 -> MNXM729302 + MNXM1312 in the cytosol_14. MNXR154640_c14, encoded by HLV39_RS06095.
- MNXM1101289 + MNXM960 -> MNXM11 + MNXM662 in the cytosol_14. MNXR188922_c14, encoded by HLV39_RS13165.
- H2O + MNXM1104129 -> MNXM1105934 + MNXM732114 in the cytosol_14. MNXR148201_c14, encoded by HLV39_RS09485 and HLV39_RS09490.
- H2O + MNXM1104521 -> MNXM1105934 + MNXM729462 in the cytosol_14. MNXR148588_c14, encoded by HLV39_RS13165.
- 2 H2O + MNXM4430 -> MNXM729302 + MNXM728199 in the cytosol_14. MNXR109509_c14, encoded by (HLV39_RS04230 or HLV39_RS05650 or HLV39_RS10110 or HLV39_RS09930 or HLV39_RS09985 or HLV39_RS10090 or HLV39_RS10300 or HLV39_RS11605 or HLV39_RS12770 or HLV39_RS12785) and HLV39_RS09560.
- MNXM1107905 -> MNXM13 + MNXM1106156 in the cytosol_14. MNXR191991_c14, encoded by HLV39_RS02225 or HLV39_RS07350.
- H2O + MNXM3208 -> MNXM729302 + MNXM728199 in the cytosol_14. MNXR95816_c14, encoded by HLV39_RS05125.
- H2O + MNXM1545 -> MNXM729302 + MNXM1122 in the cytosol_14. MNXR109682_c14, encoded by HLV39_RS05120.
- H2O + MNXM1092627 -> MNXM729302 + MNXM217 in the cytosol_14. MNXR109702_c14, encoded by HLV39_RS14490.
- 2 H2O + MNXM3919 -> MNXM729302 + MNXM217 in the cytosol_14. MNXR109703_c14, encoded by HLV39_RS14490.
- H2O + MNXM1103529 -> MNXM9 + MNXM733692 in the cytosol_14. MNXR188830_c14, encoded by HLV39_RS06145.
- H2O + MNXM1104091 -> MNXM1 + MNXM9 + MNXM1107914 in the cytosol_14. MNXR104282_c14, encoded by HLV39_RS03570.
- H2O + MNXM741442 -> MNXM1 + MNXM9 + MNXM1105911 in the cytosol_14. MNXR192623_c14, encoded by HLV39_RS05895.
- H2O + MNXM1101175 -> MNXM2023 in the cytosol_14. MNXR110696_c14, encoded by HLV39_RS04740 or HLV39_RS14140.
- H2O + MNXM1104465 -> 2 MNXM1 + MNXM727276 + MNXM738432 in the cytosol_14. MNXR125932_c14, encoded by HLV39_RS06285 or HLV39_RS12495.
- H2O + MNXM737914 -> MNXM1 + MNXM9 + MNXM730849 in the cytosol_14. MNXR149859_c14, encoded by HLV39_RS11470.
- H2O + MNXM7311 -> 2 MNXM95327 in the cytosol_14. MNXR106363_c14, encoded by HLV39_RS03115.
- H2O + MNXM731274 -> MNXM729302 + MNXM739620 in the cytosol_14. MNXR148454_c14, encoded by HLV39_RS02210 and HLV39_RS02215.
- H2O + MNXM734337 -> MNXM741173 + MNXM726751 in the cytosol_14. MNXR135277_c14, encoded by HLV39_RS03090 and HLV39_RS05155 and (HLV39_RS07030 or HLV39_RS10070).
- H2O + MNXM97270 -> MNXM490899 + MNXM728358 in the cytosol_14. MNXR148549_c14, encoded by HLV39_RS07055.
- H2O + MNXM32703 -> MNXM1 + MNXM9 + MNXM741340 in the cytosol_14. MNXR108700_c14, encoded by HLV39_RS12125.
- H2O + MNXM727115 -> MNXM1105934 + MNXM737637 in the cytosol_14. MNXR148823_c14, encoded by HLV39_RS06575 and HLV39_RS06570.
- MNXM56353 -> MNXM1 + MNXM1104633 in the cytosol_14. MNXR135836_c14, encoded by HLV39_RS13665.
- H2O + MNXM5970 -> MNXM1104679 + MNXM88342 in the cytosol_14. MNXR189594_c14, no gene assigned.
- H2O + MNXM1102152 -> MNXM1 + MNXM9 + MNXM4133 in the cytosol_14. MNXR188535_c14, no gene assigned.
- MNXM83848 -> MNXM1 + MNXM1104173 in the cytosol_14. MNXR135998_c14, encoded by HLV39_RS10115.
- H2O + MNXM162484 -> MNXM1 + MNXM740696 + MNXM236 in the cytosol_14. MNXR136038_c14, encoded by HLV39_RS00710.
- H2O + MNXM1103962 -> 2 MNXM1 + MNXM727276 + MNXM2976 in the cytosol_14. MNXR188754_c14, encoded by HLV39_RS13470.
- H2O + MNXM735506 -> 2 MNXM1 + MNXM727276 + MNXM1108069 in the cytosol_14. MNXR153474_c14, no gene assigned.
- H2O + MNXM741812 -> 2 MNXM1 + MNXM727276 + MNXM1108303 in the cytosol_14. MNXR153479_c14, no gene assigned.
- H2O + MNXM1105681 -> 2 MNXM1 + MNXM727276 + MNXM727959 in the cytosol_14. MNXR191312_c14, encoded by HLV39_RS08030.
- H2O + MNXM1104071 -> 2 MNXM1 + MNXM727276 + MNXM3995 in the cytosol_14. MNXR190990_c14, encoded by HLV39_RS08025.
- H2O + MNXM1104037 -> 2 MNXM1 + MNXM727276 + MNXM5607 in the cytosol_14. MNXR189199_c14, no gene assigned.
- H2O + MNXM1104493 -> 2 MNXM1 + MNXM727276 + MNXM1107770 in the cytosol_14. MNXR146771_c14, encoded by HLV39_RS14470.
- H2O + MNXM6129 -> MNXM1 + MNXM11 + MNXM3196 in the cytosol_14. MNXR111800_c14, encoded by HLV39_RS02575 or HLV39_RS10545.
- MNXM90 + MNXM601 -> MNXM457 + MNXM765 in the cytosol_14. MNXR136761_c14, encoded by HLV39_RS08355 or HLV39_RS10805.
- H2O + MNXM40494 -> MNXM1105732 + MNXM1108206 in the cytosol_14. MNXR123344_c14, encoded by (HLV39_RS04235 or HLV39_RS09980 or HLV39_RS10095 or HLV39_RS11610) and HLV39_RS08520.
- H2O + MNXM55287 -> MNXM738804 + MNXM29 in the cytosol_14. MNXR123343_c14, encoded by (HLV39_RS04235 or HLV39_RS09980 or HLV39_RS10095 or HLV39_RS11610) and HLV39_RS08520.
- H2O + MNXM731366 -> MNXM1108206 + MNXM29 in the cytosol_14. MNXR140947_c14, encoded by (HLV39_RS04235 or HLV39_RS09980 or HLV39_RS10095 or HLV39_RS11610) and HLV39_RS08520.
- H2O + MNXM40495 -> MNXM37 + MNXM1105732 in the cytosol_14. MNXR123345_c14, encoded by (HLV39_RS04235 or HLV39_RS09980 or HLV39_RS10095 or HLV39_RS11610) and HLV39_RS08520.
- H2O + MNXM15783 -> MNXM1105732 + MNXM29 in the cytosol_14. MNXR123346_c14, encoded by (HLV39_RS04235 or HLV39_RS09980 or HLV39_RS10095 or HLV39_RS11610) and HLV39_RS08520.
- H2O + MNXM40496 -> MNXM1105732 + MNXM1107769 in the cytosol_14. MNXR123347_c14, encoded by HLV39_RS07005.
- H2O + MNXM729872 -> MNXM1105732 + MNXM1106761 in the cytosol_14. MNXR123348_c14, encoded by HLV39_RS01090.
- H2O + MNXM55276 -> MNXM37 + MNXM29 in the cytosol_14. MNXR123351_c14, encoded by HLV39_RS01090.
- 2 H2O + 4 MNXM730661 -> MNXM735438 + 4 MNXM731896 in the cytosol_14. MNXR146842_c14, encoded by HLV39_RS11155.
- H2O + MNXM735438 + MNXM5122 -> MNXM732620 + MNXM255 + MNXM3565 in the cytosol_14. MNXR111898_c14, encoded by HLV39_RS12580.
- H2O + MNXM735438 + MNXM408 -> MNXM732620 + MNXM736082 + MNXM124 in the cytosol_14. MNXR146094_c14, encoded by HLV39_RS08365.
- H2O + MNXM735438 + MNXM600 -> MNXM732620 + MNXM736082 + MNXM501 in the cytosol_14. MNXR146092_c14, encoded by HLV39_RS05725 or HLV39_RS08595.
- H2O + MNXM1106005 -> 2 MNXM2138 in the cytosol_14. MNXR173074_c14, encoded by HLV39_RS03225.
- MNXM734080 -> H2O + MNXM90136 in the cytosol_14. MNXR173273_c14, no gene assigned.
- H2O + MNXM1104129 -> MNXM732114 + MNXM2543 in the cytosol_14. MNXR173336_c14, encoded by HLV39_RS06965.
- H2O + MNXM1104521 -> MNXM729462 + MNXM2543 in the cytosol_14. MNXR169131_c14, encoded by HLV39_RS11630.
- H2O + MNXM727115 -> MNXM737637 + MNXM2543 in the cytosol_14. MNXR173393_c14, encoded by HLV39_RS14250.
- H2O + MNXM74779 -> MNXM9 + MNXM73875 in the cytosol_14. MNXR118016_c14, encoded by HLV39_RS00865.
- H2O + MNXM731668 -> MNXM9 + MNXM3132 in the cytosol_14. MNXR102350_c14, encoded by HLV39_RS03590.
- H2O + MNXM11529 -> MNXM9 + MNXM1108092 in the cytosol_14. MNXR122463_c14, encoded by HLV39_RS12010.
- H2O + MNXM739998 -> MNXM9 + MNXM737493 in the cytosol_14. MNXR182088_c14, encoded by HLV39_RS03295.
- H2O + MNXM734045 -> MNXM9 + MNXM734042 in the cytosol_14. MNXR182089_c14, encoded by HLV39_RS00635 or HLV39_RS07040 or HLV39_RS12775 or HLV39_RS12795 or HLV39_RS14045 or HLV39_RS13245.
- H2O + MNXM1108462 -> MNXM9 + MNXM739992 in the cytosol_14. MNXR182090_c14, encoded by HLV39_RS10495.
- H2O + MNXM4428 -> MNXM729302 + MNXM26 in the cytosol_10. MNXR95815_c10, no gene assigned.
- MNXM3 + MNXM727276 + MNXM26 -> MNXM9 + MNXM40333 + MNXM1104266 in the cytosol_10. MNXR106436_c10, encoded by HLX51_06780.
- 18 MNXM1 + MNXM11 + 6 MNXM10 + 7 MNXM1104266 + 6 MNXM1105762 + MNXM728294 -> 6 H2O + MNXM3 + 6 MNXM1105936 + MNXM314 + 7 MNXM727276 + 6 MNXM8 in the cytosol_10. MNXR99245_c10, encoded by HLX51_10535.
- 0.000223 MNXM256 + 48.6015 H2O + 54.1248 MNXM3 + 0.26316 MNXM37 + 0.000223 MNXM161 + 0.26316 MNXM741173 + 0.343161 MNXM1106164 + 0.253687 MNXM142 + 0.215792 MNXM737787 + 0.295792 MNXM739527 + 0.137896 MNXM76 + 0.000223 MNXM1102072 + 0.0001 MNXM223 + 0.026166 MNXM394 + 0.000223 MNXM1105936 + 0.000576 MNXM727276 + 0.001831 MNXM8 + 0.000223 MNXM270 + 0.185265 MNXM741664 + 0.1 MNXM739668 + 0.000447 MNXM5 + 0.241055 MNXM1108206 + 0.241055 MNXM1107821 + 0.008675 MNXM653 + 0.153686 MNXM738804 + 0.513689 MNXM1105732 + 0.006715 MNXM726711 + 0.612638 MNXM29 + 0.144104 MNXM1101474 + 0.215096 MNXM1103553 + 0.004338 MNXM58 + 0.133508 MNXM1103718 + 0.056843 MNXM741553 + 0.09158 MNXM738068 + 0.000223 MNXM1103936 + 0.000223 MNXM1102376 + 0.000223 MNXM1102150 + 0.450531 MNXM1106761 + 0.026166 MNXM286 + 0.094738 MNXM1107769 + 0.423162 MNXM199 + 0.027017 MNXM344 + 0.290529 MNXM728337 + 0.005205 MNXM735978 + 0.027017 MNXM360 + 0.000691 MNXM2255 + 0.000341 MNXM729215 + 0.221055 MNXM114 + 0.0001 MNXM90960 + 0.007808 MNXM726712 + 0.005205 MNXM128 + 0.000709 MNXM731166 + 0.195193 MNXM95 -> 53.95 MNXM1 + 53.9457 MNXM9 + 53.95 MNXM40333 + 0.773903 MNXM11 + BIOMASS in the cytosol_10. BIOMASS_Reaction_10, encoded by HLX51_10935.
- BIOMASS -> in the cytosol_10. sink_BIOMASS[c10], encoded by HLX51_11025.
- MNXM1 + MNXM11 + MNXM257 -> H2O + MNXM394 in the cytosol_10. MNXR97809_c10, encoded by ((HLX51_01010 or HLX51_01025 or HLX51_01060 or HLX51_01895 or HLX51_01900 or HLX51_03325 or HLX51_03635 or HLX51_04365 or HLX51_04955 or HLX51_04965 or HLX51_05330 or HLX51_05470 or HLX51_05905 or HLX51_06135 or HLX51_06810 or HLX51_08570 or HLX51_08630 or HLX51_08830 or HLX51_09745 or HLX51_10480 or HLX51_14300) and HLX51_03330 and (HLX51_05720 or HLX51_08885) and (HLX51_05810 or HLX51_08565) and HLX51_08875 and (HLX51_08880 or HLX51_08880) and HLX51_12455) or HLX51_14100.
- MNXM394 + MNXM8 -> MNXM1 + MNXM5 + MNXM152 in the cytosol_10. MNXR101887_c10, encoded by HLX51_05330 or HLX51_14300.
- MNXM1 + MNXM730135 + 2 MNXM9 -> MNXM256 + 2 H2O in the cytosol_10. MNXR138860_c10, encoded by HLX51_08335.
- MNXM1 + MNXM256 + MNXM23 -> MNXM13 + MNXM1705 in the cytosol_10. MNXR102428_c10, encoded by HLX51_07715 or HLX51_10505.
- MNXM13 + MNXM92663 -> MNXM1 + MNXM256 + MNXM20 in the cytosol_10. MNXR102244_c10, encoded by HLX51_06035.
- 3 MNXM1 + MNXM1103344 + 8 MNXM83 -> MNXM1137672 + 8 MNXM11 in the cytosol_10. MNXR195387_c10, encoded by HLX51_07360.
- H2O + MNXM1137672 -> 3 MNXM1 + MNXM9 + MNXM733031 in the cytosol_10. MNXR146667_c10, encoded by HLX51_08240 or HLX51_10140.
- 11 MNXM1 + H2O + MNXM727041 + 11 MNXM11 + 11 MNXM728294 -> 11 MNXM3 + MNXM741173 + MNXM1106164 + 2 MNXM12420 + 2 MNXM142 + 2 MNXM737787 + MNXM739527 + MNXM76 + MNXM840 in the cytosol_10. MNXR184414_c10_r, encoded by HLX51_04990.
- MNXM741173 + MNXM1106164 + 2 MNXM12420 + 2 MNXM142 + 2 MNXM737787 + MNXM739527 + MNXM76 + MNXM840 -> 12 H2O + MNXM727041 in the cytosol_10. MNXR175924_c10, encoded by HLX51_03275.
- MNXM1 + MNXM1106164 -> MNXM13 + MNXM943 in the cytosol_10. MNXR188327_c10, encoded by HLX51_04075 or HLX51_06890 or HLX51_07395.
- H2O + MNXM3 + MNXM13 + MNXM1105983 -> 2 MNXM1 + MNXM9 + MNXM40333 + MNXM737371 in the cytosol_10. MNXR136160_c10, encoded by HLX51_08350.
- MNXM1 + MNXM811 + MNXM552 -> MNXM11 + MNXM558 + MNXM13 in the cytosol_10. MNXR97408_c10_r, encoded by HLX51_13630.
- MNXM3 + MNXM11 -> MNXM40333 + MNXM332 in the cytosol_10. MNXR103113_c10, encoded by HLX51_03135 or HLX51_14440.
- MNXM40333 + MNXM332 -> MNXM3 + MNXM11 in the cytosol_10. MNXR103113_c10_r, encoded by HLX51_08335.
- MNXM11 + MNXM8 -> MNXM3 + MNXM355 in the cytosol_10. MNXR95841_c10_r, encoded by HLX51_12710.
- MNXM3 + MNXM355 -> MNXM11 + MNXM8 in the cytosol_10. MNXR95841_c10, encoded by HLX51_01930 or HLX51_02285 or HLX51_03970 or HLX51_04390 or HLX51_10095 or HLX51_13265 or HLX51_13760 or HLX51_13905 or HLX51_14310.
- MNXM11 + MNXM1105937 -> MNXM3 + MNXM1105928 in the cytosol_10. MNXR192639_c10_r, encoded by HLX51_12080.